One subsystem of FNEB7-bin-4 (celawson87/reverseEcology), a genome-scale metabolic model of an organism or community that the file does not name: 16 reactions and 17 genes.
The model file names no subsystems; reactions are grouped by the subsystem or pathway that their identifiers have in BiGG, VMH, KEGG or MetaCyc, so a group may be only a fragment of its pathway.

- 4 H+ + UroporphyrinogenI <-> 4 CO2 + CoproporphyrinogenI in the cytosol. Uroporphyrinogen I carboxy-lyase (EC 4.1.1.37), encoded by FNEB7-bin-4_CDS_5053.
- 2 5-Aminolevulinate -> 2 H2O + H+ + Porphobilinogen in the cytosol. 5 aminolevulinate hydro lyase adding 5 aminolevulinate and cyclizing porphobilinogen forming (EC 4.2.1.24), encoded by FNEB7-bin-4_CDS_5048.
- H2O + 4 Porphobilinogen -> 4 NH3 + Hydroxymethylbilane in the cytosol. porphobilinogen 4 2 carboxyethyl 3 carboxymethylpyrrol 2 ylmethyltransferase hydrolysing (EC 2.5.1.61, 4.3.1.8), encoded by FNEB7-bin-4_CDS_5049 or FNEB7-bin-4_CDS_2838.
- Hydroxymethylbilane <-> H2O + UroporphyrinogenIII in the cytosol. Hydroxymethylbilane hydro-lyase(cyclizing) (EC 4.2.1.75), encoded by FNEB7-bin-4_CDS_2837 or FNEB7-bin-4_CDS_4765.
- 4 H+ + UroporphyrinogenIII <-> 4 CO2 + CoproporphyrinogenIII in the cytosol. Uroporphyrinogen-III carboxy-lyase (EC 4.1.1.37), encoded by FNEB7-bin-4_CDS_5053.
- O2 + 2 H+ + CoproporphyrinogenIII <-> 2 H2O + 2 CO2 + ProtoporphyrinogenIX in the cytosol. Coproporphyrinogen:oxygen oxidoreductase(decarboxylating) (EC 1.3.3.3), encoded by FNEB7-bin-4_CDS_4233.
- 3 O2 + 2 ProtoporphyrinogenIX <-> 6 H2O + 2 Protoporphyrin in the cytosol. Protoporphyrinogen-IX:oxygen oxidoreductase (EC 1.3.3.4), encoded by FNEB7-bin-4_CDS_2842 or FNEB7-bin-4_CDS_5052.
- Protoporphyrin + Fe2+ <-> Heme + 2 H+ in the cytosol. protoheme ferro lyase protoporphyrin forming (EC 4.99.1.1), encoded by FNEB7-bin-4_CDS_5050.
- H2O + Heme + Farnesyldiphosphate <-> PPi + H+ + hemeO in the cytosol. protoheme IX farnesyltransferase (EC 2.5.1.-), encoded by FNEB7-bin-4_CDS_3826.
- ATP + Adenosyl cobinamide <-> ADP + H+ + Adenosyl cobinamide phosphate in the cytosol. Adenosyl cobinamide kinase (EC 2.7.1.156), encoded by FNEB7-bin-4_CDS_3443 or FNEB7-bin-4_CDS_4832.
- GTP + Adenosyl cobinamide <-> GDP + H+ + Adenosyl cobinamide phosphate in the cytosol. rxn04413 (EC 2.7.1.156), encoded by FNEB7-bin-4_CDS_4832 or FNEB7-bin-4_CDS_3443.
- 5-Aminolevulinate <-> L-Glutamate1-semialdehyde in the cytosol. (S)-4-Amino-5-oxopentanoate 4,5-aminomutase (EC 5.4.3.8), encoded by FNEB7-bin-4_CDS_5047.
- NADPH + H+ + L-Glutamyl-tRNA-Glu <-> NADP + L-Glutamate1-semialdehyde + tRNA-Glu in the cytosol. L glutamate semialdehyde NADP oxidoreductaseL glutamyl tRNAGlu forming (EC 1.2.1.70), encoded by FNEB7-bin-4_CDS_5054.
- ATP + L-Glutamate + tRNA-Glu -> PPi + AMP + H+ + L-Glutamyl-tRNA-Glu in the cytosol. L-Glutamate:tRNA(Glu) ligase (AMP-forming) (EC 6.1.1.17, 6.1.1.24), encoded by FNEB7-bin-4_CDS_4865.
- 2 H+ + Cobalt-precorrin 8 <-> Cobyrinate in the cytosol. precorrin-8X methylmutase (EC 5.4.1.2, 5.4.99.60), encoded by FNEB7-bin-4_CDS_2750.
- 3 H+ + Precorrin 8 <-> Hydrogenobyrinate in the cytosol. Precorrin 8X 11,12-methylmutase (EC 5.4.1.2, 5.4.99.61), encoded by FNEB7-bin-4_CDS_2750.

Subsystem: Porphyrin and chlorophyll metabolism